superpathway of branched chain amino acid biosynthesis in an organism or community that the file does not name
Subsystem of Model Exported from COBRA Toolbox (duartetorreserick/Genome-scale_metabolic_reconstruction), a genome-scale metabolic model of an organism or community that the file does not name. It holds 13 reactions and 16 genes.
The model file names no subsystems; reactions are grouped by the subsystem or pathway that their identifiers have in BiGG, VMH, KEGG or MetaCyc, so a group may be only a fragment of its pathway.

reaction | equation | compartment | EC | gene rule | PMID
2-Oxo-4-methyl-3-carboxypentanoate decarboxylation | H+ + (2S)-2-isopropyl-3-oxosuccinate => CO2 + 4-methyl-2-oxopentanoate | cytosol | - | - | -
L-Leucine:2-oxoglutarate aminotransferase | L-leucine + 2-oxoglutarate <=> L-glutamate + 4-methyl-2-oxopentanoate | cytosol | 2.6.1.42, 2.6.1.6 | G_PHVUL.009G075100 or G_PHVUL.006G093911 or G_PHVUL.002G217500 or G_PHVUL.002G008700 or G_PHVUL.002G217400 or G_PHVUL.002G059200 | -
L-Isoleucine:2-oxoglutarate aminotransferase | 2-oxoglutarate + L-isoleucine <=> L-glutamate + (S)-3-methyl-2-oxopentanoate | cytosol | 2.6.1.42 | - | -
(S)-2-acetolactate pyruvate-lyase (carboxylating) | H+ + 2 pyruvate => CO2 + (S)-2-acetolactate | cytosol | 2.2.1.6 | G_PHVUL.009G166100 or G_PHVUL.009G222201 or G_PHVUL.006G187400 or G_PHVUL.002G248000 | -
(R)-2,3-Dihydroxy-3-methylbutanoate:NADP+ oxidoreductase (isomerizing) | H+ + NADPH + (S)-2-acetolactate => NADP+ + (2R)-2,3-dihydroxy-3-methylbutanoate | cytosol | 1.1.1.86 | G_PHVUL.005G095900 or G_PHVUL.011G134200 | -
(R)-2,3-Dihydroxy-3-methylbutanoate hydro-lyase | (2R)-2,3-dihydroxy-3-methylbutanoate => H2O + 3-methyl-2-oxobutanoate | cytosol | 4.2.1.9 | G_PHVUL.006G152700 | -
RXN-15122 | L-threonine => H+ + H2O + (2Z)-2-aminobut-2-enoate | cytosol | - | G_PHVUL.007G225400 | -
RXN-15121 | (2Z)-2-aminobut-2-enoate => 2-iminobutanoate | cytosol | - | - | -
RXN-15123 | H+ + H2O + 2-iminobutanoate => ammonium + 2-oxobutanoate | cytosol | 3.5.99.10 | - | -
2-aceto-2-hydroxybutanoate synthase | H+ + pyruvate + 2-oxobutanoate => CO2 + (S)-2-aceto-2-hydroxybutanoate | cytosol | 2.2.1.6 | - | -
ketol-acid reductoisomerase (2-Acetolactate) | H+ + NADPH + (S)-2-aceto-2-hydroxybutanoate => NADP+ + (R)-2,3-dihydroxy-3-methylpentanoate | cytosol | 1.1.1.86 | - | -
(R)-2,3-Dihydroxy-3-methylpentanoate hydro-lyase | (R)-2,3-dihydroxy-3-methylpentanoate => H2O + (S)-3-methyl-2-oxopentanoate | cytosol | 4.2.1.9 | - | -
3-Isopropylmalate hydro-lyase | (2R,3S)-3-isopropylmalate <=> H2O + 2-isopropylmaleate | cytosol | - | G_PHVUL.010G153800 or G_PHVUL.007G232000 | -